Galactose metabolism in an organism or community that the file does not name
Subsystem of ReconX (opencobra/cobratoolbox), a genome-scale metabolic model of an organism or community that the file does not name. It holds 12 reactions and 29 genes.

1. GALK, EC 2.7.1.6
   ATP(4-) + D-galactose -> ADP + proton + alpha-D-Galactose 1-phosphate  (cytosol)
   Genes: '(2584.1) or (2585.2) or (2585.1)'
   Evidence: PMID 4371022
   Note: INVALID ECO TERM: IFH

2. Galactose 1 phosphate uridylyltransferase (GALT), EC 2.7.7.12
   proton + UTP(4-) + alpha-D-Galactose 1-phosphate <-> UDPgalactose + diphosphate(3-)  (cytosol)
   Genes: '(2592.1) or (2592.3) or (2592.2)'
   Evidence: PMID 1427861

3. GALU, EC 2.7.7.9
   proton + D-Glucose 1-phosphate + UTP(4-) <-> diphosphate(3-) + UDPglucose  (cytosol)
   Genes: '(7360.1) or (7359.1) or (7360.2)'
   Evidence: PMID 9119383

4. UDPglucose 4-epimerase (UDPG4E), EC 5.1.3.2
   UDPglucose <-> UDPgalactose  (cytosol)
   Genes: '(2582.1) or (2582.2)'
   Evidence: PMID 11117433
   Note: used yeast system to overexpress gene to determine mutant  kinetic properties

5. UDPglucose--hexose-1-phosphate uridylyltransferase (UGLT), EC 2.7.7.12
   alpha-D-Galactose 1-phosphate + UDPglucose <-> UDPgalactose + D-Glucose 1-phosphate  (cytosol)
   Genes: '(2592.1) or (2592.3) or (2592.2)'
   Evidence: PMID 12923184

6. D-Galactose:NADP+ 1-oxidoreductase (GALOR), EC 1.1.1.21
   proton + Nicotinamide adenine dinucleotide phosphate - reduced + D-galactose <-> Nicotinamide adenine dinucleotide phosphate + galactitol  (cytosol)
   Genes: '10327.2 or 231.1 or 10327.1'
   Evidence: PMID 12704219

7. Ketohexokinase (D-tagatose) (KHK3), EC 2.7.1.3
   ATP(4-) + D-tagatose -> ADP + proton + D-Tagatose 1-phosphate  (cytosol)
   Genes: '(3795.1) or (3795.2)'
   Evidence: PMID 2996495, 6284103, 6298387

8. D-Tagatose 1-phosphate D-glyceraldehyde-3-phosphate-lyase (FBA5), EC 4.1.2.13
   D-Tagatose 1-phosphate <-> Dihydroxyacetone phosphate + D-glyceraldehyde  (cytosol)
   Genes: '229.1'
   Evidence: PMID 2996495, 6284103, 6298387

9. B-galactosidase, extracellular (LACZe), EC 3.2.1.23
   water + lactose -> D-glucose + D-galactose  (extracellular space)
   Genes: '3938.1'
   Evidence: PMID 5774109
   Note: Some enzymes in this group hydrolyse a-L-arabinosides; some animal enzymes also hydrolyse b-D-fucosides and b-D-glucosides; cf. EC 3.2.1.108 lactase

10. B-galactosidase,lysosomal (LACZly), EC 3.2.1.18
   water + lactose -> D-galactose + D-glucose  (lysosome)
   Genes: '(5476.1) and (2720.1) and (2588.1) and (4758.1) or (5476.1) and (2720.1)'
   Evidence: PMID 11550799, 1755850, 1794986, 1953646, 2111707, 3143362, 39554, 7213753, 7575473, 8985184, 9020182, 9054950
   Note: Some enzymes in this group hydrolyse a-L-arabinosides; some animal enzymes also hydrolyse b-D-fucosides and b-D-glucosides; cf. EC 3.2.1.108 lactase

11. Sucrose hydrolyzing enxyme  extracellular (SUCRe), EC 3.2.1.26
   water + sucrose -> D-glucose + D-fructose  (extracellular space)
   Genes: '(6476.1) or (8972.1)'
   Evidence: PMID 1560017, 3143729

12. UDPgalactose:D-glucose 4-beta-D-galactosyltransferase, Golgi apparatus (UGALGTg), EC 2.4.1.22
   UDPgalactose + D-glucose -> proton + UDP + lactose  (Golgi apparatus)
   Genes: '(3906.1) and (2683.1) or (8704.2) or (8704.1)'
   Evidence: PMID 11419947